L_lactis_310 (DriesClose/Validation-PaRMMoSaHN): TRPSYN-PWY2
Organism: an organism or community that the file does not name
8 reactions and 8 genes.

1. chorismate pyruvate-lyase (amino-accepting; anthranilate-forming), EC 4.1.3.27
   NH3 + Chorismate -> H2O + H+ + Pyruvate + Anthranilate  (cytosol)
   Genes: (MAHDIM_07495 or MAHDIM_07975) and MAHDIM_07980
   KEGG R00985; MetaNetX MNXR95844

2. N-(5-Phospho-D-ribosyl)anthranilate:pyrophosphate phosphoribosyl-transferase, EC 2.4.2.18
   PRPP + Anthranilate -> PPi + H+ + N-5-phosphoribosyl-anthranilate  (cytosol)
   Genes: MAHDIM_07970
   KEGG R01073; MetaNetX MNXR95842

3. N-(5-Phospho-beta-D-ribosyl)anthranilate ketol-isomerase, EC 5.3.1.24
   N-5-phosphoribosyl-anthranilate <-> 1-(2-carboxyphenylamino)-1-deoxyribulose 5-phosphate  (cytosol)
   Genes: MAHDIM_07960
   KEGG R03509; MetaNetX MNXR103156

4. 1-(2-Carboxyphenylamino)-1-deoxy-D-ribulose-5-phosphate carboxy-lyase(cyclizing), EC 4.1.1.48
   H+ + 1-(2-carboxyphenylamino)-1-deoxyribulose 5-phosphate -> H2O + CO2 + Indoleglycerol phosphate  (cytosol)
   Genes: MAHDIM_07965
   KEGG R03508; MetaNetX MNXR100814

5. (1S,2R)-1-C-(indol-3-yl)glycerol 3-phosphate D-glyceraldehyde-3-phosphate-lyase, EC 4.2.1.20
   Indoleglycerol phosphate <-> indol + Glyceraldehyde3-phosphate  (cytosol)
   Genes: MAHDIM_07945 and MAHDIM_07950
   KEGG R02340; MetaNetX MNXR99889

6. L-serine hydro-lyase (adding indole; L-tryptophan-forming), EC 4.2.1.20
   L-Serine + indol -> H2O + L-Tryptophan  (cytosol)
   Genes: MAHDIM_07945 and MAHDIM_07950
   KEGG R00674; MetaNetX MNXR104946

7. L-serine hydro-lyase [adding 1-C-(indol-3-yl)glycerol 3-phosphate; L-tryptophan and glyceraldehyde-3-phosphate-forming], EC 4.2.1.20
   L-Serine + Indoleglycerol phosphate -> H2O + L-Tryptophan + Glyceraldehyde3-phosphate  (cytosol)
   Genes: MAHDIM_07945 and MAHDIM_07950
   KEGG R02722; MetaNetX MNXR104343

8. Chorismate pyruvate-lyase (amino-accepting), EC 4.1.3.27
   L-Glutamine + Chorismate -> H+ + Pyruvate + L-Glutamate + Anthranilate  (cytosol)
   Genes: (MAHDIM_07495 or MAHDIM_07975) and MAHDIM_07980
   KEGG R00986; MetaNetX MNXR95843

Genes: MAHDIM_07945, MAHDIM_07950, MAHDIM_07495, MAHDIM_07975, MAHDIM_07980, MAHDIM_07970, MAHDIM_07965, MAHDIM_07960